Listeria monocytogenes EGD-e SEED model (ModelSEED/ProjectNotebooks): Fermentations: Mixed acid
Organism: Listeria monocytogenes EGD
3 reactions and 4 genes.

1. ATP:acetate phosphotransferase (rxn00225), EC 2.7.2.1
   ATP + Acetate + H+ ⇌ ADP + Acetylphosphate  (cytosol)
   Genes: peg.1573

2. Ethanol:NAD+ oxidoreductase (rxn00543), EC 1.1.1.1
   NAD + Ethanol ⇌ NADH + H+ + Acetaldehyde  (cytosol)
   Genes: peg.1163 or peg.1626 or peg.767

3. acetaldehyde:NAD+ oxidoreductase (CoA-acetylating) (rxn00171), EC 1.2.1.10
   NAD + CoA + Acetaldehyde ⇌ NADH + Acetyl-CoA + H+  (cytosol)
   Genes: peg.1626

Genes: peg.1573, peg.1626, peg.1163, peg.767